Fatty acid biosynthesis in Gardnerella vaginalis
Subsystem of 2702.503 (emmamglass/bacterialvaginosis_interactions), a genome-scale metabolic model of Gardnerella vaginalis. It holds 33 reactions and 4 genes.
The model file names no subsystems; reactions are grouped by the subsystem or pathway that their identifiers have in BiGG, VMH, KEGG or MetaCyc, so a group may be only a fragment of its pathway.
The model names genes by KEGG entries, such as gvg:HMPREF0421_20952. These are probably homologs, not this organism's own genes.

- Palmitate + ATP + CoA => Palmitoyl-CoA + PPi + AMP + H+ in the cytosol. Acyl-Coenzyme A Ligase (EC 6.2.1.3), encoded by gvg:HMPREF0421_20952 or gva:HMPREF0424_0812.
- D-3-Hydroxydodecanoyl-[acp] + NADP <=> 3-oxododecanoyl-acp + NADPH in the cytosol. 3-Oxo-Dodecanoyl-[Acyl-Carrier Protein] Reductase (EC 1.1.1.100, 2.3.1.85, 2.3.1.86), encoded by gva:HMPREF0424_1197.
- Decanoyl-ACP + Malonyl-acyl-carrierprotein- <=> CO2 + 3-oxododecanoyl-acp + ACP in the cytosol. 3-oxo-dodecanoyl-[acyl-carrier protein] synthase (EC 2.3.1.179, 2.3.1.180, 2.3.1.41), encoded by gva:HMPREF0424_1197.
- Myristoyl-ACP + Malonyl-acyl-carrierprotein- <=> 3-oxohexadecanoyl-acp + ACP + CO2 in the cytosol. 3-oxoacyl-[acyl-carrier-protein] synthase (EC 2.3.1.179, 2.3.1.180, 2.3.1.41), encoded by gva:HMPREF0424_1197.
- R-3-hydroxypalmitoyl-acyl-carrierprotein- + NADP + 2 H+ <=> NADPH + 3-oxohexadecanoyl-acp in the cytosol. (3R)-3-Hydroxypalmitoyl-[acyl-carrier-protein]:NADP+ oxidoreductase (EC 1.1.1.100, 2.3.1.85, 2.3.1.86), encoded by gva:HMPREF0424_1197.
- Acetyl-ACP + Malonyl-acyl-carrierprotein- <=> Acetoacetyl-ACP + CO2 + ACP in the cytosol. Acetoacetyl-[Acyl-Carrier Protein] Synthase (EC 2.3.1.179, 2.3.1.180, 2.3.1.41), encoded by gva:HMPREF0424_1197.
- (R)-3-Hydroxybutanoyl-[acyl-carrier protein] + NADP <=> NADPH + Acetoacetyl-ACP in the cytosol. (3R)-3-Hydroxybutanoyl-[acyl-carrier protein]:NADP+ oxidoreductase (EC 1.1.1.100, 2.3.1.85, 2.3.1.86), encoded by gva:HMPREF0424_1197.
- hexadecanoyl-acp + H+ + Malonyl-acyl-carrierprotein- <=> 3-Oxostearoyl-[acp] + CO2 + ACP in the cytosol. 3-Oxoacyl-[Acyl-Carrier-Protein] Synthase Homolog (EC 2.3.1.-, 2.3.1.179, 2.3.1.41), encoded by gva:HMPREF0424_1197.
- Dodecanoyl-ACP + Malonyl-acyl-carrierprotein- <=> CO2 + 3-oxotetradecanoyl-acp + ACP in the cytosol. Beta-Ketoacyl-Acp Synthetase (EC 2.3.1.179, 2.3.1.180, 2.3.1.41), encoded by gva:HMPREF0424_1197.
- HMA + NADP <=> 3-oxotetradecanoyl-acp + NADPH in the cytosol. 3-Oxo-Meristoyl-[Acyl-Carrier Protein] Reductase (EC 1.1.1.100, 2.3.1.85, 2.3.1.86), encoded by gva:HMPREF0424_1197.
- Malonyl-CoA + H+ + ACP <=> CoA + Malonyl-acyl-carrierprotein- in the cytosol. FabD (EC 2.3.1.39, 2.3.1.85, 2.3.1.86), encoded by gva:HMPREF0424_1197.
- Octanoyl-ACP + Malonyl-acyl-carrierprotein- <=> 3-oxodecanoyl-acp + CO2 + ACP in the cytosol. 3-oxo-decanoyl-[acyl-carrier protein] synthase (EC 2.3.1.179, 2.3.1.180, 2.3.1.41), encoded by gva:HMPREF0424_1197.
- (R)-3-Hydroxydecanoyl-[acyl-carrier protein] + NADP <=> NADPH + H+ + 3-oxodecanoyl-acp in the cytosol. (3R)-3-Hydroxydecanoyl-[acyl-carrier-protein]:NADP+ oxidoreductase (EC 1.1.1.100, 2.3.1.85, 2.3.1.86), encoded by gva:HMPREF0424_1197.
- Acetyl-CoA + ACP <=> CoA + Acetyl-ACP in the cytosol. 3-oxoacyl-[acyl-carrier-protein] synthase III, beta-ketoacyl-ACP synthase III / 3-ketoacyl-acyl carrier protein synthase III (KAS III) (EC 2.3.1.179, 2.3.1.180, 2.3.1.38), encoded by gva:HMPREF0424_1197.
- Butyryl-ACP + Malonyl-acyl-carrierprotein- <=> 3-Oxohexanoyl-[acp] + CO2 + ACP in the cytosol. 3-oxo-hexanoyl-[acyl-carrier protein] synthase (EC 2.3.1.179, 2.3.1.180, 2.3.1.41), encoded by gva:HMPREF0424_1197.
- NADP + D-3-Hydroxyhexanoyl-[acp] <=> NADPH + 3-Oxohexanoyl-[acp] in the cytosol. 3-Hydroxyhexanoyl-[Acyl-Carrier Protein] Reductase (EC 1.1.1.100, 2.3.1.85, 2.3.1.86), encoded by gva:HMPREF0424_1197.
- H+ + Hexanoyl-ACP + Malonyl-acyl-carrierprotein- <=> CO2 + 3-oxooctanoyl-acp + ACP in the cytosol. 3-oxo-octanoyl-[acyl-carrier protein] synthase (EC 2.3.1.179, 2.3.1.180, 2.3.1.41), encoded by gva:HMPREF0424_1197.
- (R)-3-Hydroxyoctanoyl-[acyl-carrier protein] + NADP <=> 3-oxooctanoyl-acp + NADPH + H+ in the cytosol. (3R)-3-Hydroxyoctanoyl-[acyl-carrier-protein]:NADP+ oxidoreductase (EC 1.1.1.100, 2.3.1.85, 2.3.1.86), encoded by gva:HMPREF0424_1197.
- Dodecanoyl-ACP + NAD <=> (2E)-Dodecenoyl-[acp] + NADH + 2 H+ in the cytosol. Trans Dodec-2-Enoyl-[Acp] Reductase (EC 1.3.1.9, 2.3.1.86), encoded by gva:HMPREF0424_1197.
- D-3-Hydroxydodecanoyl-[acp] <=> H2O + (2E)-Dodecenoyl-[acp] in the cytosol. Fatty-Acid Synthase (EC 2.3.1.85, 2.3.1.86, 4.2.1.58), encoded by gva:HMPREF0424_1197.
- Decanoyl-ACP + NAD <=> (2E)-Decenoyl-[acp] + NADH + 2 H+ in the cytosol. 2enoyl-acp reductase (c10:0) (EC 1.3.1.9, 2.3.1.86), encoded by gva:HMPREF0424_1197.
- (R)-3-Hydroxydecanoyl-[acyl-carrier protein] <=> H2O + H+ + (2E)-Decenoyl-[acp] in the cytosol. Fatty-Acid Synthase (EC 2.3.1.85, 2.3.1.86, 4.2.1.58), encoded by gva:HMPREF0424_1197.
- (R)-3-Hydroxyoctanoyl-[acyl-carrier protein] <=> (2E)-Octenoyl-[acp] + H2O in the cytosol. Fatty-Acid Synthase (EC 2.3.1.85, 2.3.1.86, 4.2.1.58), encoded by gva:HMPREF0424_1197.
- Octanoyl-ACP + NAD <=> NADH + H+ + (2E)-Octenoyl-[acp] in the cytosol. Trans Oct-2-Enoyl-[Acp] Reductase (EC 1.3.1.9, 2.3.1.86), encoded by gva:HMPREF0424_1197.
- HMA <=> (2E)-Tetradecenoyl-[acp] + H2O in the cytosol. Fatty-Acid Synthase (EC 2.3.1.85, 2.3.1.86, 4.2.1.59), encoded by gva:HMPREF0424_1197.
- NAD + Myristoyl-ACP <=> NADH + 2 H+ + (2E)-Tetradecenoyl-[acp] in the cytosol. C-acyltransferase(decarboxylating, oxoacyl- and enoyl-reducing) (EC 1.3.1.9, 2.3.1.86), encoded by gva:HMPREF0424_1197.
- NAD + hexadecanoyl-acp <=> (2E)-Hexadecenoyl-[acp] + NADH + H+ in the cytosol. 2enoyl-acp reductase (c16:0) (EC 1.3.1.9, 2.3.1.86), encoded by gva:HMPREF0424_1197.
- 2 H+ + R-3-hydroxypalmitoyl-acyl-carrierprotein- <=> H2O + (2E)-Hexadecenoyl-[acp] in the cytosol. Fatty-Acid Synthase (EC 2.3.1.85, 2.3.1.86, 4.2.1.61), encoded by gva:HMPREF0424_1197.
- Hexanoyl-ACP + NAD <=> (2E)-Hexenoyl-[acp] + NADH + H+ in the cytosol. Trans Hex-2-Enoyl-[Acp]-Reductase (EC 1.3.1.9, 2.3.1.86), encoded by gva:HMPREF0424_1197.
- D-3-Hydroxyhexanoyl-[acp] <=> H2O + (2E)-Hexenoyl-[acp] in the cytosol. Fatty-Acid Synthase (EC 2.3.1.85, 2.3.1.86, 4.2.1.58), encoded by gva:HMPREF0424_1197.
- Butyryl-ACP + NAD <=> But-2-enoyl-[acyl-carrier protein] + NADH + 2 H+ in the cytosol. 2enoyl-acp reductase (c4:0) (EC 1.3.1.9, 2.3.1.86), encoded by gva:HMPREF0424_1197.
- (R)-3-Hydroxybutanoyl-[acyl-carrier protein] <=> H2O + But-2-enoyl-[acyl-carrier protein] in the cytosol. Crotonoyl-[Acyl-Carrier-Protein] Hydratase (EC 4.2.1.58), encoded by gva:HMPREF0424_1197.
- ATP + Acetyl-CoA + H2CO3 => ADP + Phosphate + H+ + Malonyl-CoA in the cytosol. ACCOACr (EC 6.4.1.2), encoded by gva:HMPREF0424_1199.